Pathway: Metabolic pathways - Methylotenera mobilis (part 5 of 6)
KEGG pathway mmb01100
Organism: Methylotenera mobilis (Prokaryotes > Bacteria > Betaproteobacteria > Methylotenera)
Derived from the reference map by orthology, which does not show that the pathway is active here.

Further reactions:
- CO2 <=> Formylmethanofuran. Formylmethanofuran + 2 Oxidized ferredoxin + H2O <=> Methanofuran + 2 Reduced ferredoxin + CO2 + 2 H+ (R03015, EC 1.2.7.12). Catalysed by formylmethanofuran dehydrogenase subunit A: Mmol_0861; formylmethanofuran dehydrogenase subunit B: Mmol_0862; formylmethanofuran dehydrogenase subunit C: Mmol_0858.
- Formylmethanofuran <=> 5-Formyl-5,6,7,8-tetrahydromethanopterin. Formylmethanofuran + 5,6,7,8-Tetrahydromethanopterin <=> Methanofuran + 5-Formyl-5,6,7,8-tetrahydromethanopterin (R03390, EC 2.3.1.101). Catalysed by formylmethanofuran--tetrahydromethanopterin N-formyltransferase: Mmol_0859.
- 5-Formyl-5,6,7,8-tetrahydromethanopterin <=> 5,10-Methenyltetrahydromethanopterin. 5,10-Methenyltetrahydromethanopterin + H2O <=> 5-Formyl-5,6,7,8-tetrahydromethanopterin + H+ (R03464, EC 3.5.4.27). Catalysed by methenyltetrahydromethanopterin cyclohydrolase: Mmol_1344.
- Anthraniloyl-CoA <=> 2-Methylquinolin-4-ol. Anthraniloyl-CoA + 2 Malonyl-CoA <=> 2-Methylquinolin-4-ol + 3 CO2 + 3 CoA (R12049, EC 2.3.1.-). Catalysed by acyl carrier protein: Mmol_1142.
- Indoleglycerol phosphate <=> Indole. Indoleglycerol phosphate <=> Indole + D-Glyceraldehyde 3-phosphate (R02340, EC 4.2.1.20). Catalysed by tryptophan synthase alpha chain: Mmol_0981; tryptophan synthase beta chain: Mmol_0980.
- Acetate <=> Acetyl-CoA. ATP + Acetate + CoA <=> AMP + Diphosphate + Acetyl-CoA (R00235, EC 6.2.1.1). Catalysed by acetyl-CoA synthetase: Mmol_0763, Mmol_1379.
- 5,10-Methylenetetrahydrofolate <=> 5-Methyltetrahydrofolate. 5-Methyltetrahydrofolate + NAD+ <=> 5,10-Methylenetetrahydrofolate + NADH + H+ (R07168, EC 1.5.1.54). Catalysed by methylenetetrahydrofolate reductase (NADH): Mmol_2189.
- Thiamin monophosphate <=> Thiamine. Thiamin monophosphate + H2O <=> Thiamine + Orthophosphate (R02135, EC 3.1.3.1, 3.1.3.100). Catalysed by alkaline phosphatase: Mmol_0260; ribosome biogenesis GTPase / thiamine phosphate phosphatase: Mmol_1356.
- L-Threonine <=> 2-Oxobutanoate. L-Threonine <=> 2-Oxobutanoate + Ammonia (R00996, EC 4.3.1.19). Catalysed by threonine dehydratase: Mmol_0286.
- 7,8-Dihydroneopterin 3'-triphosphate <=> 6-Pyruvoyltetrahydropterin. 7,8-Dihydroneopterin 3'-triphosphate <=> 6-Pyruvoyltetrahydropterin + Triphosphate (R04286, EC 4.2.3.12). Catalysed by 6-pyruvoyltetrahydropterin/6-carboxytetrahydropterin synthase: Mmol_1360.
- 1-Dephospho-KDO2-lipid A <=> 1-PEtN-KDO2-lipid A. Phosphatidylethanolamine + 1-Dephospho-KDO2-lipid A <=> Diacylglycerol + 1-PEtN-KDO2-lipid A (R12202, EC 2.7.8.43). Catalysed by lipid A ethanolaminephosphotransferase: Mmol_1916.
- L-Serine <=> Pyruvate. L-Serine <=> Pyruvate + Ammonia (R00220, EC 4.3.1.19). Catalysed by threonine dehydratase: Mmol_0286.
- 8-Amino-7-(carboxyamino)nonanoate <=> Dethiobiotin. 8-Amino-7-(carboxyamino)nonanoate + ATP <=> Dethiobiotin + ADP + Orthophosphate (R12934, EC 6.3.3.3). Catalysed by dethiobiotin synthetase: Mmol_0576.
- CDP-4-dehydro-6-deoxy-D-glucose <=> CDP-4-dehydro-3,6-dideoxy-D-glucose. CDP-4-dehydro-3,6-dideoxy-D-glucose + NAD+ + H2O <=> CDP-4-dehydro-6-deoxy-D-glucose + NADH + H+ (R03391, EC 1.17.1.1). Catalysed by CDP-4-dehydro-6-deoxyglucose reductase, E3: Mmol_0162.
- CDP-4-dehydro-6-deoxy-D-glucose <=> CDP-4-dehydro-3,6-dideoxy-D-glucose. CDP-4-dehydro-3,6-dideoxy-D-glucose + NADP+ + H2O <=> CDP-4-dehydro-6-deoxy-D-glucose + NADPH + H+ (R03392, EC 1.17.1.1). Catalysed by CDP-4-dehydro-6-deoxyglucose reductase, E3: Mmol_0162.
- UDP-2-acetamido-3-amino-2,3-dideoxy-alpha-D-glucuronate <=> UDP-2,3-diacetamido-2,3-dideoxy-alpha-D-glucuronate. Acetyl-CoA + UDP-2-acetamido-3-amino-2,3-dideoxy-alpha-D-glucuronate <=> CoA + UDP-2,3-diacetamido-2,3-dideoxy-alpha-D-glucuronate (R10100, EC 2.3.1.201). Catalysed by UDP-2-acetamido-3-amino-2,3-dideoxy-glucuronate N-acetyltransferase: Mmol_0911.
- 1D-myo-Inositol 3-phosphate <=> myo-Inositol. 1D-myo-Inositol 3-phosphate + H2O <=> myo-Inositol + Orthophosphate (R01187, EC 3.1.3.25). Catalysed by myo-inositol-1(or 4)-monophosphatase: Mmol_1667.
- (S)-Malate <=> Pyruvate + CO2. (S)-Malate + NADP+ <=> Pyruvate + CO2 + NADPH + H+ (R00216, EC 1.1.1.40). Catalysed by malate dehydrogenase (oxaloacetate-decarboxylating)(NADP+): Mmol_0756.
- Sulfate <=> Adenylyl sulfate. ATP + Sulfate <=> Diphosphate + Adenylyl sulfate (R00529, EC 2.7.7.4). Catalysed by sulfate adenylyltransferase subunit 1: Mmol_1002; sulfate adenylyltransferase subunit 2: Mmol_1003.
- 3'-Phosphoadenylyl sulfate <=> Sulfite. Thioredoxin + 3'-Phosphoadenylyl sulfate <=> Thioredoxin disulfide + Sulfite + Adenosine 3',5'-bisphosphate (R02021, EC 1.8.4.8). Catalysed by phosphoadenosine phosphosulfate reductase: Mmol_1004.
- Sulfite <=> Hydrogen sulfide. Hydrogen sulfide + 3 NADP+ + 3 H2O <=> Sulfite + 3 NADPH + 3 H+ (R00858, EC 1.8.1.2). Catalysed by sulfite reductase (NADPH) hemoprotein beta-component: Mmol_1006, Mmol_1441.
- Dihydrolipoylprotein <=> Lipoylprotein. Dihydrolipoylprotein + NAD+ <=> Lipoylprotein + NADH + H+ (R03815, EC 1.8.1.4). Catalysed by dihydrolipoyl dehydrogenase: Mmol_0656.
- UDP-alpha-D-galactose <=> UDP-glucose. UDP-glucose <=> UDP-alpha-D-galactose (R00291, EC 5.1.3.2). Catalysed by UDP-glucose 4-epimerase: Mmol_1724.
- 1-Acyl-sn-glycerol 3-phosphate <=> Phosphatidate. Phosphatidate + CoA <=> 1-Acyl-sn-glycerol 3-phosphate + Acyl-CoA (R02241, EC 2.3.1.51). Catalysed by 1-acyl-sn-glycerol-3-phosphate acyltransferase: Mmol_0488, Mmol_1876.
- (S)-1-Pyrroline-5-carboxylate <=> L-Proline. L-Proline + NAD+ <=> (S)-1-Pyrroline-5-carboxylate + NADH + H+ (R01248, EC 1.5.1.2). Catalysed by pyrroline-5-carboxylate reductase: Mmol_0630.
- Prephenate <=> Phenylpyruvate. Prephenate <=> Phenylpyruvate + H2O + CO2 (R01373, EC 4.2.1.51). Catalysed by chorismate mutase / prephenate dehydratase: Mmol_0991.
- Phenylpyruvate <=> L-Phenylalanine. L-Phenylalanine + 2-Oxoglutarate <=> Phenylpyruvate + L-Glutamate (R00694, EC 2.6.1.1, 2.6.1.9). Catalysed by aspartate aminotransferase: Mmol_1188; histidinol-phosphate aminotransferase: Mmol_0312, Mmol_0992.
- L-Arogenate <=> L-Phenylalanine. L-Arogenate <=> L-Phenylalanine + H2O + CO2 (R00691, EC 4.2.1.51). Catalysed by chorismate mutase / prephenate dehydratase: Mmol_0991.
- Methanol <=> Formaldehyde. Methanol + 2 Ferricytochrome cL <=> Formaldehyde + 2 Ferrocytochrome cL + 2 H+ (R01146, EC 1.1.2.10). Catalysed by lanthanide-dependent methanol dehydrogenase: Mmol_1770, Mmol_2048.
- Hexadecanoic acid <=> Palmitoyl-CoA. ATP + Hexadecanoic acid + CoA <=> AMP + Palmitoyl-CoA + Diphosphate (R01280, EC 6.2.1.3). Catalysed by long-chain-fatty-acid---CoA ligase: Mmol_0039.
- Ubiquinone + NADH + H+ => Ubiquinol + NAD+. Ubiquinone + NADH + H+ + 4 H+ <=> Ubiquinol + NAD+ + 4 H+ (R11945, EC 7.1.1.2). Catalysed by NADH-quinone oxidoreductase subunit A: Mmol_1606; NADH-quinone oxidoreductase subunit B: Mmol_1605; NADH-quinone oxidoreductase subunit C: Mmol_1604; NADH-quinone oxidoreductase subunit D: Mmol_1603; NADH-quinone oxidoreductase subunit E: Mmol_1602; NADH-quinone oxidoreductase subunit F: Mmol_1601; NADH-quinone oxidoreductase subunit G: Mmol_1600; NADH-quinone oxidoreductase subunit H: Mmol_1599; NADH-quinone oxidoreductase subunit I: Mmol_1598; NADH-quinone oxidoreductase subunit J: Mmol_1597; NADH-quinone oxidoreductase subunit K: Mmol_1596; NADH-quinone oxidoreductase subunit L: Mmol_1595; NADH-quinone oxidoreductase subunit M: Mmol_1594; NADH-quinone oxidoreductase subunit N: Mmol_1593.
- D-Ribose 5-phosphate <=> 5-Phospho-alpha-D-ribose 1-diphosphate. ATP + D-Ribose 5-phosphate <=> AMP + 5-Phospho-alpha-D-ribose 1-diphosphate (R01049, EC 2.7.6.1). Catalysed by ribose-phosphate pyrophosphokinase: Mmol_1830.
- Thiosulfate <=> Sulfate. Thiosulfate + 5 H2O + 8 Ferricytochrome c <=> 2 Sulfate + 8 Ferrocytochrome c + 10 H+ (R10151). Catalysed by sulfur-oxidizing protein SoxY: Mmol_0068, Mmol_2118, Mmol_2230; sulfur-oxidizing protein SoxZ: Mmol_2229.
- Hydrogen sulfide <=> Sulfur. Hydrogen sulfide + 2 Ferricytochrome c <=> Sulfur + 2 Ferrocytochrome c + 2 H+ (R09499, EC 1.8.2.3). Catalysed by sulfide dehydrogenase [flavocytochrome c] flavoprotein chain: Mmol_0065, Mmol_0670; cytochrome subunit of sulfide dehydrogenase: Mmol_0669.
- 2-Oxoadipate <=> Glutaryl-CoA. 2-Oxoadipate + CoA + NAD+ <=> Glutaryl-CoA + CO2 + NADH + H+ (R01933, EC 1.2.1.-). Catalysed by dihydrolipoyl dehydrogenase: Mmol_0656.
- Malonyl-[acyl-carrier protein] + Hexadecanoyl-[acp] <=> 3-Oxostearoyl-[acp]. Hexadecanoyl-[acp] + Malonyl-[acyl-carrier protein] <=> 3-Oxostearoyl-[acp] + Acyl-carrier protein + CO2 (R07762, EC 2.3.1.179, 2.3.1.41). Catalysed by 3-oxoacyl-[acyl-carrier-protein] synthase I: Mmol_1539; 3-oxoacyl-[acyl-carrier-protein] synthase II: Mmol_1141.
- 3-Oxostearoyl-[acp] <=> (3R)-3-Hydroxyoctadecanoyl-[acyl-carrier protein]. 3-Oxostearoyl-[acp] + NADPH + H+ <=> (3R)-3-Hydroxyoctadecanoyl-[acyl-carrier protein] + NADP+ (R07763, EC 1.1.1.100). Catalysed by 3-oxoacyl-[acyl-carrier protein] reductase: Mmol_1143.
- (3R)-3-Hydroxyoctadecanoyl-[acyl-carrier protein] <=> (2E)-Octadecenoyl-[acp]. (3R)-3-Hydroxyoctadecanoyl-[acyl-carrier protein] <=> (2E)-Octadecenoyl-[acp] + H2O (R07764, EC 2.3.1.-, 4.2.1.-). Catalysed by 3-hydroxyacyl-[acyl-carrier-protein] dehydratase: Mmol_1157.
- (2E)-Octadecenoyl-[acp] <=> Octadecanoyl-[acyl-carrier protein]. (2E)-Octadecenoyl-[acp] + NADH + H+ <=> Octadecanoyl-[acyl-carrier protein] + NAD+ (R07765, EC 1.3.1.9). Catalysed by enoyl-[acyl-carrier protein] reductase I: Mmol_1312.
- CoA <=> Acyl-carrier protein. CoA + Apo-[acyl-carrier protein] <=> Adenosine 3',5'-bisphosphate + Acyl-carrier protein (R01625, EC 2.7.8.7). Catalysed by holo-[acyl-carrier protein] synthase: Mmol_1628.
- 2,5-Dichloro-4-oxohex-2-enedioate <=> 2,5-Dichloro-carboxymethylenebut-2-en-4-olide. 2,5-Dichloro-carboxymethylenebut-2-en-4-olide + H2O <=> 2,5-Dichloro-4-oxohex-2-enedioate (R06835, EC 3.1.1.45). Catalysed by carboxymethylenebutenolidase: Mmol_2306.
- L-Glutamate <=> L-Glutamine. L-Glutamine + H2O <=> L-Glutamate + Ammonia (R00256, EC 6.3.5.5). Catalysed by carbamoyl-phosphate synthase large subunit: Mmol_1705; carbamoyl-phosphate synthase small subunit: Mmol_1706.
- L-Glutamate <=> D-Glutamate (R00260, EC 5.1.1.3). Catalysed by glutamate racemase: Mmol_1881.
- 2-Oxoglutarate <=> L-Glutamate. 2 L-Glutamate + NADP+ <=> L-Glutamine + 2-Oxoglutarate + NADPH + H+ (R00114, EC 1.4.1.13). Catalysed by glutamate synthase (NADPH) large chain: Mmol_2309; glutamate synthase (NADPH) small chain: Mmol_2308.
- (4R)-4-Hydroxy-2-oxoglutarate <=> L-erythro-4-Hydroxyglutamate. L-erythro-4-Hydroxyglutamate + 2-Oxoglutarate <=> (4R)-4-Hydroxy-2-oxoglutarate + L-Glutamate (R05052, EC 2.6.1.1). Catalysed by aspartate aminotransferase: Mmol_1188.
- Glyoxylate <=> Glycolate. Glycolate + Acceptor <=> Glyoxylate + Reduced acceptor (R00476, EC 1.1.99.14). Catalysed by glycolate dehydrogenase iron-sulfur subunit: Mmol_0440.
- Acetate <=> Acetyl adenylate. ATP + Acetate <=> Diphosphate + Acetyl adenylate (R00316, EC 6.2.1.1). Catalysed by acetyl-CoA synthetase: Mmol_0763, Mmol_1379.
- Acetyl adenylate <=> Acetyl-CoA. Acetyl adenylate + CoA <=> AMP + Acetyl-CoA (R00236, EC 6.2.1.1). Catalysed by acetyl-CoA synthetase: Mmol_0763, Mmol_1379.
- Acetaldehyde <=> Acetate. Acetaldehyde + NADP+ + H2O <=> Acetate + NADPH + H+ (R00711, EC 1.2.1.-). Catalysed by aldehyde dehydrogenase: Mmol_0791.
- alpha-D-Ribose 1,2-cyclic phosphate 5-phosphate <=> D-Ribose 1,5-bisphosphate. alpha-D-Ribose 1,2-cyclic phosphate 5-phosphate + H2O <=> D-Ribose 1,5-bisphosphate (R10205, EC 3.1.4.55). Catalysed by phosphoribosyl 1,2-cyclic phosphate phosphodiesterase: Mmol_1134.
- Pyruvate <=> Acetyl-CoA. Pyruvate + CoA + NAD+ <=> Acetyl-CoA + CO2 + NADH + H+ (R00209, EC 1.2.1.104). Catalysed by pyruvate dehydrogenase E1 component: Mmol_0653; dihydrolipoyl dehydrogenase: Mmol_0656; pyruvate dehydrogenase E2 component (dihydrolipoyllysine-residue acetyltransferase): Mmol_0654.
- L-Cysteate <=> 3-Sulfopyruvate. L-Cysteate + 2-Oxoglutarate <=> 3-Sulfopyruvate + L-Glutamate (R02433, EC 2.6.1.1). Catalysed by aspartate aminotransferase: Mmol_1188.
- D-Alanine <=> D-Alanyl-D-alanine. ATP + 2 D-Alanine <=> ADP + Orthophosphate + D-Alanyl-D-alanine (R01150, EC 6.3.2.4). Catalysed by D-alanine-D-alanine ligase: Mmol_2001.
- 3-Sulfinylpyruvate <=> 3-Sulfino-L-alanine. 3-Sulfino-L-alanine + 2-Oxoglutarate <=> 3-Sulfinylpyruvate + L-Glutamate (R02619, EC 2.6.1.1). Catalysed by aspartate aminotransferase: Mmol_1188.
- L-Cysteine + [Enzyme]-cysteine <=> [Enzyme]-S-sulfanylcysteine. [Enzyme]-cysteine + L-Cysteine <=> [Enzyme]-S-sulfanylcysteine + L-Alanine (R07460, EC 2.8.1.7). Catalysed by cysteine desulfurase: Mmol_1672, Mmol_1673.
- Mercaptopyruvate <=> L-Cysteine. L-Cysteine + 2-Oxoglutarate <=> Mercaptopyruvate + Glutamate (R00896, EC 2.6.1.1). Catalysed by aspartate aminotransferase: Mmol_1188.
- Phosphoenolpyruvate <=> Pyruvate. Nucleoside triphosphate + Pyruvate <=> NDP + Phosphoenolpyruvate (R02320, EC 2.7.1.40). Catalysed by pyruvate kinase: Mmol_1977.
- Oxaloacetate <=> L-Aspartate. L-Aspartate + H2O + Oxygen <=> Oxaloacetate + Ammonia + Hydrogen peroxide (R00357, EC 1.4.3.16). Catalysed by L-aspartate oxidase: Mmol_1642.
- 2-Oxoglutarate <=> Succinyl-CoA. 2-Oxoglutarate + CoA + NAD+ <=> Succinyl-CoA + CO2 + NADH + H+ (R08549, EC 1.2.1.105). Catalysed by dihydrolipoyl dehydrogenase: Mmol_0656.
- 5'-Methylthioadenosine <=> 5'-S-Methyl-5'-thioinosine. 5'-Methylthioadenosine + H2O <=> 5'-S-Methyl-5'-thioinosine + Ammonia (R09660, EC 3.5.4.31). Catalysed by 5-methylthioadenosine/S-adenosylhomocysteine deaminase: Mmol_0901.
- 5'-S-Methyl-5'-thioinosine <=> S-Methyl-5-thio-D-ribose 1-phosphate. 5'-S-Methyl-5'-thioinosine + Orthophosphate <=> Hypoxanthine + S-Methyl-5-thio-D-ribose 1-phosphate (R09668, EC 2.4.2.44). Catalysed by 5'-methylthioinosine phosphorylase: Mmol_1175.
- L-Phenylalanine <=> 2-Phenylacetamide. L-Phenylalanine + Oxygen <=> 2-Phenylacetamide + CO2 (R00698, EC 1.11.1.21). Catalysed by catalase-peroxidase: Mmol_0150.
- 4-Coumaryl alcohol <=> p-Hydroxyphenyl lignin (R04007, EC 1.11.1.21). Catalysed by catalase-peroxidase: Mmol_0150.
- Coniferyl alcohol <=> Guaiacyl lignin (R02596, EC 1.11.1.21). Catalysed by catalase-peroxidase: Mmol_0150.
- Sinapyl alcohol <=> Syringyl lignin (R03919, EC 1.11.1.21). Catalysed by catalase-peroxidase: Mmol_0150.
- Itaconate <=> Itaconyl-CoA. ATP + Itaconate + CoA <=> ADP + Orthophosphate + Itaconyl-CoA (R02404, EC 6.2.1.5). Catalysed by succinyl-CoA synthetase alpha subunit: Mmol_0677; succinyl-CoA synthetase beta subunit: Mmol_0676.
- GTP <=> Guanosine 3'-diphosphate 5'-triphosphate. ATP + GTP <=> AMP + Guanosine 3'-diphosphate 5'-triphosphate (R00429, EC 2.7.6.5). Catalysed by GTP pyrophosphokinase: Mmol_0120; GTP diphosphokinase / guanosine-3',5'-bis(diphosphate) 3'-diphosphatase: Mmol_0185.
- Guanosine 3'-diphosphate 5'-triphosphate <=> Guanosine 3',5'-bis(diphosphate). Guanosine 3'-diphosphate 5'-triphosphate + H2O <=> Guanosine 3',5'-bis(diphosphate) + Orthophosphate (R03409, EC 3.6.1.11, 3.6.1.40). Catalysed by exopolyphosphatase / guanosine-5'-triphosphate,3'-diphosphate pyrophosphatase: Mmol_1620.
- Guanosine 3',5'-bis(diphosphate) <=> GDP. Guanosine 3',5'-bis(diphosphate) + H2O <=> GDP + Diphosphate (R00336, EC 3.1.7.2). Catalysed by GTP diphosphokinase / guanosine-3',5'-bis(diphosphate) 3'-diphosphatase: Mmol_0185.
- GDP <=> GTP. GTP + Pyruvate <=> GDP + Phosphoenolpyruvate (R00430, EC 2.7.1.40). Catalysed by pyruvate kinase: Mmol_1977.
- GTP <=> 3',5'-Cyclic GMP. GTP <=> 3',5'-Cyclic GMP + Diphosphate (R00434, EC 4.6.1.1). Catalysed by adenylate cyclase: Mmol_0792, Mmol_1016, Mmol_2327.
- Guanine <=> GMP. GMP + Diphosphate <=> Guanine + 5-Phospho-alpha-D-ribose 1-diphosphate (R01229, EC 2.4.2.8). Catalysed by hypoxanthine phosphoribosyltransferase: Mmol_1040.
- Xanthine <=> Xanthosine 5'-phosphate. Xanthosine 5'-phosphate + Diphosphate <=> Xanthine + 5-Phospho-alpha-D-ribose 1-diphosphate (R02142, EC 2.4.2.8). Catalysed by hypoxanthine phosphoribosyltransferase: Mmol_1040.
- Xanthosine 5'-phosphate <=> Xanthosine. Xanthosine 5'-phosphate + H2O <=> Xanthosine + Orthophosphate (R02719, EC 3.1.3.5). Catalysed by 5'/3'-nucleotidase: Mmol_0739.
- Xanthosine <=> Xanthine. Xanthosine + Orthophosphate <=> Xanthine + alpha-D-Ribose 1-phosphate (R02297, EC 2.4.2.1). Catalysed by purine/pyrimidine-nucleoside phosphorylase: Mmol_0969.
- dGTP <=> dGMP. dGTP + H2O <=> dGMP + Diphosphate (R01855, EC 3.6.1.-). Catalysed by XTP/dITP diphosphohydrolase: Mmol_0173.
- dGTP <=> Deoxyguanosine. dGTP + H2O <=> Deoxyguanosine + Triphosphate (R01856, EC 3.1.5.1). Catalysed by dGTPase: Mmol_2144.
- Deoxyguanosine <=> dGMP. dGMP + H2O <=> Deoxyguanosine + Orthophosphate (R01968, EC 3.1.3.5). Catalysed by 5'/3'-nucleotidase: Mmol_0739.
- Dihydrofolate <=> Folate. Dihydrofolate + NAD+ <=> Folate + NADH + H+ (R02235, EC 1.5.1.3). Catalysed by dihydrofolate reductase: Mmol_1530.
- Folate <=> Tetrahydrofolate. Tetrahydrofolate + 2 NAD+ <=> Folate + 2 NADH + 2 H+ (R00937, EC 1.5.1.3). Catalysed by dihydrofolate reductase: Mmol_1530.
- Tetrahydrofolate <=> 10-Formyltetrahydrofolate. 10-Formyltetrahydrofolate + H2O <=> Formate + Tetrahydrofolate (R00944, EC 3.5.1.10). Catalysed by formyltetrahydrofolate deformylase: Mmol_2278.
- Tetrahydrofolate <=> 10-Formyltetrahydrofolate. L-Methionyl-tRNA + 10-Formyltetrahydrofolate <=> Tetrahydrofolate + N-Formylmethionyl-tRNA (R03940, EC 2.1.2.9). Catalysed by methionyl-tRNA formyltransferase: Mmol_2184.
- Folate <=> Tetrahydrofolate. Tetrahydrofolate + 2 NADP+ <=> Folate + 2 NADPH + 2 H+ (R00940, EC 1.5.1.3). Catalysed by dihydrofolate reductase: Mmol_1530.
- Dihydrofolate <=> Folate. Dihydrofolate + NADP+ <=> Folate + NADPH + H+ (R02236, EC 1.5.1.3). Catalysed by dihydrofolate reductase: Mmol_1530.
- P1,P4-Bis(5'-adenosyl)tetraphosphate <=> ADP. P1,P4-Bis(5'-adenosyl)tetraphosphate + H2O <=> 2 ADP (R00125, EC 3.6.1.41). Catalysed by bis(5'-nucleosyl)-tetraphosphatase (symmetrical): Mmol_0487.
- AMP <=> Adenosine. ATP + Adenosine <=> ADP + AMP (R00185, EC 2.7.1.20). Catalysed by adenosine kinase: Mmol_0491.
- Adenosine <=> Adenine. Adenosine + Orthophosphate <=> Adenine + alpha-D-Ribose 1-phosphate (R01561, EC 2.4.2.1). Catalysed by purine-nucleoside/S-methyl-5'-thioadenosine phosphorylase / adenosine deaminase: Mmol_0879; purine/pyrimidine-nucleoside phosphorylase: Mmol_0969.
- AMP <=> Adenine. AMP + Diphosphate <=> Adenine + 5-Phospho-alpha-D-ribose 1-diphosphate (R00190, EC 2.4.2.7). Catalysed by adenine phosphoribosyltransferase: Mmol_2120.
- ATP <=> 3',5'-Cyclic AMP. ATP <=> 3',5'-Cyclic AMP + Diphosphate (R00089, EC 4.6.1.1). Catalysed by adenylate cyclase: Mmol_0792, Mmol_1016, Mmol_2327.
- dATP <=> dADP. dATP + Pyruvate <=> dADP + Phosphoenolpyruvate (R01138, EC 2.7.1.40). Catalysed by pyruvate kinase: Mmol_1977.
- dADP <=> dAMP. ATP + dAMP <=> ADP + dADP (R01547, EC 2.7.4.3). Catalysed by adenylate kinase: Mmol_0583.
- dAMP <=> Deoxyadenosine. dAMP + H2O <=> Deoxyadenosine + Orthophosphate (R02088, EC 3.1.3.5). Catalysed by 5'/3'-nucleotidase: Mmol_0739.
- Methanesulfonic acid <=> Sulfite. Methanesulfonic acid + Reduced FMN + Oxygen <=> FMN + Sulfite + H2O + Formaldehyde (R10206, EC 1.14.14.34, 1.14.14.5). Catalysed by FMN reductase: Mmol_0099; alkanesulfonate monooxygenase: Mmol_0110, Mmol_0111.
- Cob(I)yrinate a,c diamide <=> Adenosyl cobyrinate a,c diamide. Cob(I)yrinate a,c diamide + ATP <=> Adenosyl cobyrinate a,c diamide + Triphosphate (R05220, EC 2.5.1.17). Catalysed by cob(I)alamin adenosyltransferase: Mmol_1882; cob(I)alamin adenosyltransferase: Mmol_0278.
- 1-(5'-Phosphoribosyl)-5-amino-4-imidazolecarboxamide <=> 5-Amino-4-imidazolecarboxyamide. 1-(5'-Phosphoribosyl)-5-amino-4-imidazolecarboxamide + Diphosphate <=> 5-Amino-4-imidazolecarboxyamide + 5-Phospho-alpha-D-ribose 1-diphosphate (R04378, EC 2.4.2.7). Catalysed by adenine phosphoribosyltransferase: Mmol_2120.
- IMP <=> Hypoxanthine. IMP + Diphosphate <=> Hypoxanthine + 5-Phospho-alpha-D-ribose 1-diphosphate (R01132, EC 2.4.2.8). Catalysed by hypoxanthine phosphoribosyltransferase: Mmol_1040.
- Dimethylallyl diphosphate <=> tRNA containing 6-isopentenyladenosine. Dimethylallyl diphosphate + tRNA adenine <=> Diphosphate + tRNA containing 6-isopentenyladenosine (R01122, EC 2.5.1.75). Catalysed by tRNA dimethylallyltransferase: Mmol_0844.
- 3-Methyl-2-oxobutanoic acid <=> L-Valine. L-Valine + Pyruvate <=> 3-Methyl-2-oxobutanoic acid + L-Alanine (R01215, EC 2.6.1.66). Catalysed by alanine-synthesizing transaminase: Mmol_1534.
- D-Mannose <=> D-Mannose 6-phosphate. Protein N(pi)-phospho-L-histidine + D-Mannose <=> Protein histidine + D-Mannose 6-phosphate (R02630, EC 2.7.1.191). Catalysed by mannose PTS system EIIA component: Mmol_2160.
- beta-D-Glucose <=> beta-D-Glucose 6-phosphate. ATP + beta-D-Glucose <=> ADP + beta-D-Glucose 6-phosphate (R01600, EC 2.7.1.2). Catalysed by glucokinase: Mmol_0832.
- CTP <=> CMP. CTP + H2O <=> CMP + Diphosphate (R00515, EC 3.6.1.-). Catalysed by nucleoside triphosphate pyrophosphatase: Mmol_0626.
- CMP <=> Cytidine. CMP + H2O <=> Cytidine + Orthophosphate (R00511, EC 3.1.3.5). Catalysed by 5'/3'-nucleotidase: Mmol_0739.
- Cytidine <=> Cytosine. Cytidine + Orthophosphate <=> Cytosine + alpha-D-Ribose 1-phosphate (R02296, EC 2.4.2.2). Catalysed by purine/pyrimidine-nucleoside phosphorylase: Mmol_0969.
- CDP <=> CMP. ATP + CMP <=> ADP + CDP (R00512, EC 2.7.4.25). Catalysed by CMP/dCMP kinase: Mmol_1517.
- dCTP <=> dUTP. dCTP + H2O <=> dUTP + Ammonia (R02325, EC 3.5.4.13). Catalysed by dCTP deaminase: Mmol_1528.
- dUDP <=> dUMP. ATP + dUMP <=> ADP + dUDP (R02098, EC 2.7.4.9). Catalysed by dTMP kinase: Mmol_1138.
- L-Serine <=> 5,10-Methylenetetrahydromethanopterin. L-Serine + 5,6,7,8-Tetrahydromethanopterin <=> 5,10-Methylenetetrahydromethanopterin + Glycine + H2O (R09099, EC 2.1.2.1). Catalysed by glycine hydroxymethyltransferase: Mmol_1559.
- N-Acetyl-D-glucosamine <=> N-Acetyl-alpha-D-glucosamine 1-phosphate. N-Acetyl-D-glucosamine + ATP <=> N-Acetyl-alpha-D-glucosamine 1-phosphate + ADP (R08968, EC 2.7.1.162, 2.7.1.-). Catalysed by N-acetylmuramate 1-kinase: Mmol_0588.
- Chitobiose <=> N-Acetyl-D-glucosamine. Chitobiose + H2O <=> 2 N-Acetyl-D-glucosamine (R00022, EC 3.2.1.52). Catalysed by beta-N-acetylhexosaminidase: Mmol_0727.
- Uroporphyrinogen I <=> Coproporphyrinogen I. Uroporphyrinogen I <=> Coproporphyrinogen I + 4 CO2 (R04972, EC 4.1.1.37). Catalysed by uroporphyrinogen decarboxylase: Mmol_2307.
- Heme <=> Heme O. Heme + H2O + trans,trans-Farnesyl diphosphate <=> Heme O + Diphosphate (R07411, EC 2.5.1.141). Catalysed by heme o synthase: Mmol_0546.
- Heme O <=> Heme A. Heme O + H2O + 2 Acceptor <=> Heme A + 2 Reduced acceptor (R07412, EC 1.17.99.9). Catalysed by heme a synthase: Mmol_0547.
- Hydroxyproline <=> L-1-Pyrroline-3-hydroxy-5-carboxylate. Hydroxyproline + NAD+ <=> L-1-Pyrroline-3-hydroxy-5-carboxylate + NADH + H+ (R03291, EC 1.5.1.2). Catalysed by pyrroline-5-carboxylate reductase: Mmol_0630.
- Hydroxyproline <=> L-1-Pyrroline-3-hydroxy-5-carboxylate. Hydroxyproline + NADP+ <=> L-1-Pyrroline-3-hydroxy-5-carboxylate + NADPH + H+ (R03293, EC 1.5.1.2). Catalysed by pyrroline-5-carboxylate reductase: Mmol_0630.
- alpha-D-Ribose 1-phosphate <=> D-Ribose 5-phosphate (R01057, EC 5.4.2.2). Catalysed by phosphoglucomutase: Mmol_1563.
- UMP <=> UTP. UTP + H2O <=> UMP + Diphosphate (R00662, EC 3.6.1.-). Catalysed by nucleoside triphosphate pyrophosphatase: Mmol_0626; UTP pyrophosphatase: Mmol_1000.
- UMP <=> Uridine. UMP + H2O <=> Uridine + Orthophosphate (R00963, EC 3.1.3.5). Catalysed by 5'/3'-nucleotidase: Mmol_0739.
- UMP <=> Uracil. UMP + Diphosphate <=> Uracil + 5-Phospho-alpha-D-ribose 1-diphosphate (R00966, EC 2.4.2.9). Catalysed by pyrimidine operon attenuation protein / uracil phosphoribosyltransferase: Mmol_0636.
- Thiamin diphosphate <=> Thiamin monophosphate. Thiamin diphosphate + H2O <=> Thiamin monophosphate + Orthophosphate (R00615, EC 3.6.1.-). Catalysed by ribosome biogenesis GTPase / thiamine phosphate phosphatase: Mmol_1356.
- Thiamin diphosphate <=> Thiamin triphosphate. Thiamin diphosphate + ADP <=> Thiamin triphosphate + AMP (R11319, EC 2.7.4.3). Catalysed by adenylate kinase: Mmol_0583.
- Inositol 1-phosphate <=> myo-Inositol. Inositol 1-phosphate + H2O <=> myo-Inositol + Orthophosphate (R01185, EC 3.1.3.25). Catalysed by myo-inositol-1(or 4)-monophosphatase: Mmol_1667.
- Menaquinone <=> Menaquinol. Menaquinone + H+ + NADH <=> Menaquinol + NAD+ (R02964, EC 1.6.5.2). Catalysed by NAD(P)H dehydrogenase (quinone): Mmol_0742; NAD(P)H dehydrogenase (quinone): Mmol_0010, Mmol_0417.
- 2-Polyprenyl-6-methoxyphenol <=> 2-Polyprenyl-6-methoxy-1,4-benzoquinone. 2-Polyprenyl-6-methoxyphenol + Oxygen <=> 2-Polyprenyl-6-methoxy-1,4-benzoquinone + H2O (R08773, EC 1.14.13.-). Catalysed by 2-octaprenyl-6-methoxyphenol hydroxylase: Mmol_0591.
- 2-Polyprenyl-6-methoxy-1,4-benzoquinone <=> 2-Polyprenyl-3-methyl-6-methoxy-1,4-benzoquinone. 2-Polyprenyl-6-methoxy-1,4-benzoquinone + S-Adenosyl-L-methionine <=> 2-Polyprenyl-3-methyl-6-methoxy-1,4-benzoquinone + S-Adenosyl-L-homocysteine (R08774). Catalysed by demethylmenaquinone methyltransferase / 2-methoxy-6-polyprenyl-1,4-benzoquinol methylase: Mmol_1817.
- 2-Polyprenyl-3-methyl-6-methoxy-1,4-benzoquinone <=> 2-Polyprenyl-3-methyl-5-hydroxy-6-methoxy-1,4-benzoquinone. 2-Polyprenyl-3-methyl-6-methoxy-1,4-benzoquinone + Reduced acceptor + Oxygen <=> 2-Polyprenyl-3-methyl-5-hydroxy-6-methoxy-1,4-benzoquinone + Acceptor + H2O (R08775, EC 1.14.13.-). Catalysed by 3-demethoxyubiquinol 3-hydroxylase: Mmol_0439.
- meso-2,6-Diaminoheptanedioate <=> UDP-N-acetylmuramoyl-L-alanyl-gamma-D-glutamyl-meso-2,6-diaminopimelate. ATP + UDP-N-acetylmuramoyl-L-alanyl-D-glutamate + meso-2,6-Diaminoheptanedioate <=> ADP + Orthophosphate + UDP-N-acetylmuramoyl-L-alanyl-gamma-D-glutamyl-meso-2,6-diaminopimelate (R02788, EC 6.3.2.13). Catalysed by UDP-N-acetylmuramoyl-L-alanyl-D-glutamate--2,6-diaminopimelate ligase: Mmol_2009.
- UDP-N-acetylmuramoyl-L-alanyl-gamma-D-glutamyl-meso-2,6-diaminopimelate <=> UDP-N-acetylmuramoyl-L-alanyl-D-glutamyl-6-carboxy-L-lysyl-D-alanyl-D-alanine. ATP + UDP-N-acetylmuramoyl-L-alanyl-gamma-D-glutamyl-meso-2,6-diaminopimelate + D-Alanyl-D-alanine <=> ADP + Orthophosphate + UDP-N-acetylmuramoyl-L-alanyl-D-glutamyl-6-carboxy-L-lysyl-D-alanyl-D-alanine (R04617, EC 6.3.2.10). Catalysed by UDP-N-acetylmuramoyl-tripeptide--D-alanyl-D-alanine ligase: Mmol_2008.
- UDP-N-acetylmuramoyl-L-alanyl-D-glutamyl-6-carboxy-L-lysyl-D-alanyl-D-alanine <=> Undecaprenyl-diphospho-N-acetylmuramoyl-L-alanyl-D-glutamyl-meso-2,6-diaminopimeloyl-D-alanyl-D-alanine. UDP-N-acetylmuramoyl-L-alanyl-D-glutamyl-6-carboxy-L-lysyl-D-alanyl-D-alanine + di-trans,poly-cis-Undecaprenyl phosphate <=> UMP + Undecaprenyl-diphospho-N-acetylmuramoyl-L-alanyl-D-glutamyl-meso-2,6-diaminopimeloyl-D-alanyl-D-alanine (R05630, EC 2.7.8.13). Catalysed by phospho-N-acetylmuramoyl-pentapeptide-transferase: Mmol_2007.
